One subsystem of filtered-Reactions.tbl (DriesClose/Validation-PaRMMoSaHN), a genome-scale metabolic model of an organism or community that the file does not name: 17 reactions and 3 genes.

reaction | equation | compartment | EC | gene rule | PMID
ATP:NAD+ 2'-phosphotransferase | ATP + NAD -> H+ + ADP + NADP | cytosol | 2.7.1.23 | KDHFCO_02020 | -
ATP:NADH 2'-phosphotransferase | ATP + NADH -> H+ + ADP + NADPH | cytosol | 2.7.1.86, 2.7.1.96 | KDHFCO_02020 | -
Isocitrate:NADP+ oxidoreductase (decarboxylating) | NADP + Isocitrate -> CO2 + 2-Oxoglutarate + NADPH | cytosol | 1.1.1.42 | KDHFCO_03385 | -
D-glucose-6-phosphate:NADP+ 1-oxidoreductase | NADP + D-glucose-6-phosphate <-> H+ + NADPH + 6-phospho-D-glucono-1-5-lactone | cytosol | 1.1.1.49 | KDHFCO_13005 | -
beta-D-Glucose-6-phosphate:NADP+ 1-oxoreductase | NADP + beta-D-Glucose 6-phosphate <-> H+ + NADPH + 6-phospho-D-glucono-1-5-lactone | cytosol | 1.1.1.49 | KDHFCO_13005 | -
D-glucose-6-phosphate:NADP+ 1-oxidoreductase | NADP + 6-O-phosphonato-alpha-D-glucopyranose <-> H+ + NADPH + 6-phospho-D-glucono-1-5-lactone | cytosol | 1.1.1.49 | KDHFCO_13005 | -
Isocitrate:NADP+ oxidoreductase (decarboxylating) | NADP + Isocitrate <-> H+ + NADPH + Oxalosuccinate | cytosol | 1.1.1.42 | KDHFCO_03385 | -
oxalosuccinate carboxy-lyase (2-oxoglutarate-forming) | H+ + Oxalosuccinate -> CO2 + 2-Oxoglutarate | cytosol | 1.1.1.42 | KDHFCO_03385 | -
Isocitrate:NADP+ oxidoreductase | NADP + D-threo-Isocitric acid <-> H+ + NADPH + Oxalosuccinate | cytosol | 1.1.1.42 | KDHFCO_03385 | -
Isocitrate:NADP+ oxidoreductase | NADP + D-erythro-Isocitric acid <-> H+ + NADPH + Oxalosuccinate | cytosol | 1.1.1.42 | KDHFCO_03385 | -
NAD kinase (GTP) | NAD + GTP -> H+ + NADP + GDP | cytosol | 2.7.1.23 | KDHFCO_02020 | -
NAD kinase (dATP) | NAD + dATP -> H+ + NADP + dADP | cytosol | 2.7.1.23 | KDHFCO_02020 | -
NAD kinase (dGTP) | NAD + dGTP -> H+ + NADP + dGDP | cytosol | 2.7.1.23 | KDHFCO_02020 | -
NAD kinase (dCTP) | NAD + dCTP -> H+ + NADP + dCDP | cytosol | 2.7.1.23 | KDHFCO_02020 | -
NAD kinase (dTTP) | NAD + TTP -> H+ + NADP + dTDP | cytosol | 2.7.1.23 | KDHFCO_02020 | -
Isocitrate:NADP+ oxidoreductase (decarboxylating) | NADP + D-threo-Isocitric acid -> CO2 + 2-Oxoglutarate + NADPH | cytosol | 1.1.1.42 | KDHFCO_03385 | -
Isocitrate:NADP+ oxidoreductase (decarboxylating) | NADP + D-erythro-Isocitric acid -> CO2 + 2-Oxoglutarate + NADPH | cytosol | 1.1.1.42 | KDHFCO_03385 | -

Genes: KDHFCO_02020, KDHFCO_03385, KDHFCO_13005

Subsystem: NAD/NADP-NADH/NADPH cytosolic interconversion (yeast)